SRR9221926.asm1 (Gibbons-Lab/2021_microbiome_course_data): Galactose metabolism
Organism: an organism or community that the file does not name
4 reactions and 3 genes.
The model file names no subsystems; reactions are grouped by the subsystem or pathway that their identifiers have in BiGG, VMH, KEGG or MetaCyc, so a group may be only a fragment of its pathway.

reaction | equation | compartment | EC | gene rule | PMID
GAL6PI: Galactose-6-phosphate isomerase | D-Galactose 6-phosphate <=> D-Tagatose 6-phosphate | cytosol | - | k141_623_476 | -
CT6PT | CTP + D-Tagatose 6-phosphate => CDP + H+ + D-Tagatose 1,6-biphosphate | cytosol | - | k141_623_454 | -
IT6PT | ITP + D-Tagatose 6-phosphate => H+ + IDP + D-Tagatose 1,6-biphosphate | cytosol | - | k141_2350_122 | -
UT6PT | D-Tagatose 6-phosphate + UTP => H+ + D-Tagatose 1,6-biphosphate + UDP | cytosol | - | k141_623_454 | -

Genes: k141_623_454, k141_623_476, k141_2350_122